Fatty acid synthesis in an organism or community that the file does not name
Subsystem of SRR9275157.asm1 (Gibbons-Lab/2021_microbiome_course_data), a genome-scale metabolic model of an organism or community that the file does not name. It holds 4 reactions and 7 genes.
The model file names no subsystems; reactions are grouped by the subsystem or pathway that their identifiers have in BiGG, VMH, KEGG or MetaCyc, so a group may be only a fragment of its pathway.

1. Fatty acid biosynthesis (n-C14:1)
   Dodecanoyl-ACP (n-C12:0ACP) + 2 H+ + Malonyl-[acyl-carrier protein] + NADPH -> Acyl carrier protein + CO2 + H2O + NADP+ + Cis-tetradec-7-enoyl-[acyl-carrier protein] (n-C14:1)  (cytosol)
   Genes: (k141_157_70 and k141_160_114 and k141_185_79 and k141_76_13) or (k141_160_114 and k141_185_79 and k141_46_35 and k141_76_13)

2. B-ketoacyl synthetase (octadecanoate), EC 2.3.1.41
   Acetyl-CoA + 23 H+ + 8 Malonyl CoA + 16 NADPH -> 8 CO2 + 9 CoA + 7 H2O + 16 NADP+ + Octadecanoate (n-C18:0)  (cytosol)
   Genes: (k141_185_79 and k141_46_35 and k141_46_87 and k141_76_13) or (k141_161_29 and k141_185_79 and k141_46_35 and k141_46_87 and k141_76_13)

3. B-ketoacyl synthetase (n-C18:1)
   Acetyl-CoA + 22 H+ + 8 Malonyl CoA + 15 NADPH -> 8 CO2 + 9 CoA + 7 H2O + 15 NADP+ + Octadecenoate (n-C18:1)  (cytosol)
   Genes: (k141_185_79 and k141_46_35 and k141_46_87 and k141_76_13) or (k141_161_29 and k141_185_79 and k141_46_35 and k141_46_87 and k141_76_13)

4. B-ketoacyl synthetase (n-C16:1)
   Acetyl-CoA + 19 H+ + 7 Malonyl CoA + 13 NADPH -> 7 CO2 + 8 CoA + 6 H2O + Hexadecenoate (n-C16:1) + 13 NADP+  (cytosol)
   Genes: (k141_185_79 and k141_46_35 and k141_46_87 and k141_76_13) or (k141_161_29 and k141_185_79 and k141_46_35 and k141_46_87 and k141_76_13)